A KEGG organism pathway
Organism: Herbaspirillum frisingense (Prokaryotes > Bacteria > Betaproteobacteria > Herbaspirillum) (part 3 of 3)
Derived from the reference map by orthology, which does not show that the pathway is active here.

[Further reactions]
epsilon-Caprolactone <=> 6-Hydroxyhexanoic acid. epsilon-Caprolactone + H2O <=> 6-Hydroxyhexanoic acid (R03751, EC 3.1.1.17, 3.1.1.83). Catalysed by gluconolactonase: G5S34_14865, G5S34_15265, G5S34_16385, G5S34_17135; epsilon-lactone hydrolase: G5S34_03095.
4-Hydroxyphenylacetate <=> 3,4-Dihydroxyphenylacetate. 4-Hydroxyphenylacetate + Oxygen + NADH + H+ <=> 3,4-Dihydroxyphenylacetate + NAD+ + H2O (R02698, EC 1.14.14.9). Catalysed by flavin reductase (NADH): hpaC (G5S34_06915), G5S34_08220.
N-Succinyl-LL-2,6-diaminoheptanedioate <=> LL-2,6-Diaminoheptanedioate. N-Succinyl-LL-2,6-diaminoheptanedioate + H2O <=> Succinate + LL-2,6-Diaminoheptanedioate (R02734, EC 3.5.1.18). Catalysed by succinyl-diaminopimelate desuccinylase: dapE (G5S34_11780), G5S34_24860.
LL-2,6-Diaminoheptanedioate <=> meso-2,6-Diaminoheptanedioate (R02735, EC 5.1.1.7). Catalysed by diaminopimelate epimerase: dapF (G5S34_22905).
meso-2,6-Diaminoheptanedioate <=> L-Lysine. meso-2,6-Diaminoheptanedioate <=> L-Lysine + CO2 (R00451, EC 4.1.1.20). Catalysed by diaminopimelate decarboxylase: lysA (G5S34_00960).
Vanillate <=> 3,4-Dihydroxybenzoate. Vanillate + Oxygen + NADH + H+ <=> 3,4-Dihydroxybenzoate + NAD+ + H2O + Formaldehyde (R05274, EC 1.14.13.82). Catalysed by vanillate monooxygenase: G5S34_21680; vanillate monooxygenase ferredoxin subunit: G5S34_21675, G5S34_23675.
2-Carboxy-2,5-dihydro-5-oxofuran-2-acetate <=> 3-Carboxy-cis,cis-muconate (R03307, EC 5.5.1.2). Catalysed by 3-carboxy-cis,cis-muconate cycloisomerase: pcaB (G5S34_21660).
2-Carboxy-2,5-dihydro-5-oxofuran-2-acetate <=> 2-Oxo-2,3-dihydrofuran-5-acetate. 2-Carboxy-2,5-dihydro-5-oxofuran-2-acetate <=> 2-Oxo-2,3-dihydrofuran-5-acetate + CO2 (R03470, EC 4.1.1.44). Catalysed by 4-carboxymuconolactone decarboxylase: G5S34_04770, G5S34_14755, G5S34_14910, G5S34_23625.
3-Hydroxy-3-(4-methylpent-3-en-1-yl)glutaryl-CoA <=> 7-Methyl-3-oxo-6-octenoyl-CoA. 3-Hydroxy-3-(4-methylpent-3-en-1-yl)glutaryl-CoA <=> 7-Methyl-3-oxo-6-octenoyl-CoA + Acetate (R08090, EC 4.1.3.4). Catalysed by hydroxymethylglutaryl-CoA lyase: G5S34_07975, G5S34_24570.
7-Methyl-3-oxo-6-octenoyl-CoA <=> 5-Methylhex-4-enoyl-CoA + Acetyl-CoA. 7-Methyl-3-oxo-6-octenoyl-CoA + CoA <=> 5-Methylhex-4-enoyl-CoA + Acetyl-CoA (R08091, EC 2.3.1.16). Catalysed by acetyl-CoA acyltransferase: G5S34_01120.
(2E)-5-Methylhexa-2,4-dienoyl-CoA <=> 3-Hydroxy-5-methylhex-4-enoyl-CoA. (2E)-5-Methylhexa-2,4-dienoyl-CoA + H2O <=> 3-Hydroxy-5-methylhex-4-enoyl-CoA (R08093, EC 4.2.1.17). Catalysed by enoyl-CoA hydratase: G5S34_04790, G5S34_21200, G5S34_22180.
5-Methyl-3-oxo-4-hexenoyl-CoA <=> 3-Methylcrotonyl-CoA. 5-Methyl-3-oxo-4-hexenoyl-CoA + CoA <=> 3-Methylcrotonyl-CoA + Acetyl-CoA (R08095, EC 2.3.1.16). Catalysed by acetyl-CoA acyltransferase: G5S34_01120.
(S)-4-Hydroxymandelate <=> 4-Hydroxyphenylglyoxylate. (S)-4-Hydroxymandelate + Acceptor <=> 4-Hydroxyphenylglyoxylate + Reduced acceptor (R04160, EC 1.1.99.31). Catalysed by (S)-mandelate dehydrogenase: G5S34_01060.
4-Hydroxyphenylglyoxylate <=> 4-Hydroxybenzaldehyde. 4-Hydroxyphenylglyoxylate <=> 4-Hydroxybenzaldehyde + CO2 (R02672, EC 4.1.1.7). Catalysed by benzoylformate decarboxylase: G5S34_12450.
Chloranil <=> Tetrachlorohydroquinone. Tetrachlorohydroquinone + NAD+ <=> Chloranil + NADH + H+ (R11585, EC 1.1.1.404). Catalysed by tetrachlorobenzoquinone reductase: G5S34_07830.
2-Chloromaleylacetate <=> 2-Maleylacetate. 2-Chloromaleylacetate + NADH <=> 2-Maleylacetate + NAD+ + Cl- (R05355, EC 1.3.1.32). Catalysed by maleylacetate reductase: G5S34_20275.
O-Phospho-L-serine <=> 3-Phosphonooxypyruvate. O-Phospho-L-serine + 2-Oxoglutarate <=> 3-Phosphonooxypyruvate + L-Glutamate (R04173, EC 2.6.1.52). Catalysed by phosphoserine aminotransferase: serC (G5S34_20000).
2,3,4,5-Tetrahydrodipicolinate <=> (2S,4S)-4-Hydroxy-2,3,4,5-tetrahydrodipicolinate. 2,3,4,5-Tetrahydrodipicolinate + NAD+ + H2O <=> (2S,4S)-4-Hydroxy-2,3,4,5-tetrahydrodipicolinate + NADH + H+ (R04198, EC 1.17.1.8). Catalysed by 4-hydroxy-tetrahydrodipicolinate reductase: dapB (G5S34_03255).
2,3,4,5-Tetrahydrodipicolinate <=> (2S,4S)-4-Hydroxy-2,3,4,5-tetrahydrodipicolinate. 2,3,4,5-Tetrahydrodipicolinate + NADP+ + H2O <=> (2S,4S)-4-Hydroxy-2,3,4,5-tetrahydrodipicolinate + NADPH + H+ (R04199, EC 1.17.1.8). Catalysed by 4-hydroxy-tetrahydrodipicolinate reductase: dapB.
3-Chloro-cis,cis-muconate <=> Protoanemonin. 3-Chloro-cis,cis-muconate <=> Protoanemonin + Hydrochloric acid + CO2 (R05390, EC 5.5.1.1). Catalysed by muconate cycloisomerase: G5S34_06715, G5S34_19780.
Protoanemonin <=> cis-Acetylacrylate. Protoanemonin + H2O <=> cis-Acetylacrylate (R05510, EC 3.1.1.45). Catalysed by carboxymethylenebutenolidase: G5S34_02195, G5S34_23605.
2-Bromomaleylacetate <=> 2-Maleylacetate. 2-Bromomaleylacetate + NADH + H+ <=> 2-Maleylacetate + NAD+ + Bromide (R07781, EC 1.3.1.32). Catalysed by maleylacetate reductase: G5S34_20275.
N-Succinyl-LL-2,6-diaminoheptanedioate <=> N-Succinyl-2-L-amino-6-oxoheptanedioate. N-Succinyl-LL-2,6-diaminoheptanedioate + 2-Oxoglutarate <=> N-Succinyl-2-L-amino-6-oxoheptanedioate + L-Glutamate (R04475, EC 2.6.1.17). Catalysed by acetylornithine/N-succinyldiaminopimelate aminotransferase: G5S34_18360; N-succinyldiaminopimelate aminotransferase: G5S34_11795.
cis-4-Carboxymethylenebut-2-en-4-olide <=> 2-Maleylacetate. cis-4-Carboxymethylenebut-2-en-4-olide + H2O <=> 2-Maleylacetate (R03893, EC 3.1.1.45). Catalysed by carboxymethylenebutenolidase: G5S34_02195, G5S34_23605.
Chloroacetaldehyde <=> Chloroacetic acid. Chloroacetaldehyde + NAD+ + H2O <=> Chloroacetic acid + NADH + H+ (R05286, EC 1.2.1.3). Catalysed by aldehyde dehydrogenase (NAD+): G5S34_05680, G5S34_12285.
Chloroacetic acid <=> Glycolate. Chloroacetic acid + H2O <=> Glycolate + Hydrochloric acid (R05287, EC 3.8.1.2). Catalysed by 2-haloacid dehalogenase: G5S34_01145, G5S34_05635, G5S34_24310.
4-Methylmuconolactone <=> 3-Methyl-cis,cis-hexadienedioate (R05300, EC 5.5.1.1). Catalysed by muconate cycloisomerase: G5S34_06715, G5S34_19780.
trans-3-Chloro-2-propene-1-ol <=> trans-3-Chloroallyl aldehyde. trans-3-Chloro-2-propene-1-ol + NAD+ <=> trans-3-Chloroallyl aldehyde + NADH + H+ (R05233, EC 1.1.1.1). Catalysed by S-(hydroxymethyl)glutathione dehydrogenase / alcohol dehydrogenase: G5S34_14420; alcohol dehydrogenase, propanol-preferring: adhP.
trans-3-Chloroallyl aldehyde <=> trans-3-Chloroacrylic acid. trans-3-Chloroallyl aldehyde + H2O <=> trans-3-Chloroacrylic acid + 2 H+ (R05237, EC 1.2.1.3). Catalysed by aldehyde dehydrogenase (NAD+): G5S34_05680, G5S34_12285.
cis-3-Chloro-2-propene-1-ol <=> cis-3-Chloroallyl aldehyde. cis-3-Chloro-2-propene-1-ol + NAD+ <=> cis-3-Chloroallyl aldehyde + NADH + H+ (R05234, EC 1.1.1.1). Catalysed by S-(hydroxymethyl)glutathione dehydrogenase / alcohol dehydrogenase: G5S34_14420; alcohol dehydrogenase, propanol-preferring: adhP.
cis-3-Chloroallyl aldehyde <=> cis-3-Chloroacrylic acid. cis-3-Chloroallyl aldehyde + H2O <=> cis-3-Chloroacrylic acid + 2 H+ (R05238, EC 1.2.1.3). Catalysed by aldehyde dehydrogenase (NAD+): G5S34_05680, G5S34_12285.
Fluorene <=> Fluoren-9-ol. Fluorene + Oxygen + NADH + H+ <=> Fluoren-9-ol + NAD+ + H2O (R05422, EC 1.14.12.12, 1.14.12.-). Catalysed by naphthalene 1,2-dioxygenase ferredoxin component: G5S34_02910.
Fluorene <=> (+)-(3S,4R)-cis-3,4-Dihydroxy-3,4-dihydrofluorene. Fluorene + Oxygen + NADH + H+ <=> (+)-(3S,4R)-cis-3,4-Dihydroxy-3,4-dihydrofluorene + NAD+ (R05423, EC 1.14.12.12). Catalysed by naphthalene 1,2-dioxygenase ferredoxin component: G5S34_02910.
Ethylbenzene <=> Styrene. Ethylbenzene <=> Styrene + 2 H+ (R05424, EC 1.14.12.12). Catalysed by naphthalene 1,2-dioxygenase ferredoxin component: G5S34_02910.
Ethylbenzene <=> (S)-1-Phenylethanol. Ethylbenzene + Oxygen + NADH + H+ <=> (S)-1-Phenylethanol + NAD+ + H2O (R05425, EC 1.14.12.12). Catalysed by naphthalene 1,2-dioxygenase ferredoxin component: G5S34_02910.
Acetophenone <=> 2-Hydroxyacetophenone. 2 Acetophenone + Oxygen <=> 2 2-Hydroxyacetophenone (R05427, EC 1.14.12.12). Catalysed by naphthalene 1,2-dioxygenase ferredoxin component: G5S34_02910.
Benzoylacetyl-CoA <=> Benzoyl-CoA. Benzoylacetyl-CoA + CoA <=> Benzoyl-CoA + Acetyl-CoA (R05506, EC 2.3.1.16). Catalysed by acetyl-CoA acyltransferase: G5S34_01120.
(S)-1-Phenylethanol <=> Acetophenone. (S)-1-Phenylethanol + Oxygen + NADH + H+ <=> Acetophenone + NAD+ + 2 H2O (R05426, EC 1.14.12.12). Catalysed by naphthalene 1,2-dioxygenase ferredoxin component: G5S34_02910.
3-(3-Hydroxyphenyl)propanoic acid <=> 3-(2,3-Dihydroxyphenyl)propanoate. 3-(3-Hydroxyphenyl)propanoic acid + Oxygen + NADH + H+ <=> 3-(2,3-Dihydroxyphenyl)propanoate + H2O + NAD+ (R06786, EC 1.14.13.127). Catalysed by 3-(3-hydroxy-phenyl)propionate hydroxylase: G5S34_02780, G5S34_08730.
Phenylpropanoate <=> cis-3-(Carboxy-ethyl)-3,5-cyclo-hexadiene-1,2-diol. Phenylpropanoate + Oxygen + NADH + H+ <=> cis-3-(Carboxy-ethyl)-3,5-cyclo-hexadiene-1,2-diol + NAD+ (R06782, EC 1.14.12.19). Catalysed by 3-phenylpropionate/trans-cinnamate dioxygenase ferredoxin reductase component: G5S34_02890.
4-Chlorocatechol <=> 3-Chloro-cis,cis-muconate. 4-Chlorocatechol + Oxygen <=> 3-Chloro-cis,cis-muconate (R04258, EC 1.13.11.1). Catalysed by catechol 1,2-dioxygenase: catA.
cis-2-Chloro-4-carboxymethylenebut-2-en-1,4-olide <=> 2-Chloromaleylacetate. cis-2-Chloro-4-carboxymethylenebut-2-en-1,4-olide + H2O <=> 2-Chloromaleylacetate (R05511, EC 3.1.1.45). Catalysed by carboxymethylenebutenolidase: G5S34_02195, G5S34_23605.
trans-4-Carboxymethylenebut-2-en-4-olide <=> 2-Maleylacetate. trans-4-Carboxymethylenebut-2-en-4-olide + H2O <=> 2-Maleylacetate (R06838, EC 3.1.1.45). Catalysed by carboxymethylenebutenolidase: G5S34_02195, G5S34_23605.
Urea-1-carboxylate <=> CO2. Urea-1-carboxylate + H2O <=> 2 CO2 + 2 Ammonia (R00005, EC 3.5.1.54). Catalysed by allophanate hydrolase: atzF (G5S34_07395).
Biuret <=> Urea-1-carboxylate. Biuret + H2O <=> Urea-1-carboxylate + Ammonia (R05563, EC 3.5.1.84). Catalysed by biuret amidohydrolase: G5S34_07350, G5S34_07360.
Ferulate <=> Feruloyl-CoA. Ferulate + CoA + ATP <=> Feruloyl-CoA + Products of ATP breakdown (R05744, EC 6.2.1.34). Catalysed by trans-feruloyl-CoA synthase: G5S34_21755.
(4S,7R)-4-Isopropenyl-7-methyl-2-oxo-oxepanone <=> (3S)-6-Hydroxy-3-isopropenyl-heptanoate. (4S,7R)-4-Isopropenyl-7-methyl-2-oxo-oxepanone + H2O <=> (3S)-6-Hydroxy-3-isopropenyl-heptanoate (R06392, EC 3.1.1.83). Catalysed by epsilon-lactone hydrolase: G5S34_03095.
2,5-Dichloro-carboxymethylenebut-2-en-4-olide <=> 2,5-Dichloro-4-oxohex-2-enedioate. 2,5-Dichloro-carboxymethylenebut-2-en-4-olide + H2O <=> 2,5-Dichloro-4-oxohex-2-enedioate (R06835, EC 3.1.1.45). Catalysed by carboxymethylenebutenolidase: G5S34_02195, G5S34_23605.
2,5-Dichloro-4-oxohex-2-enedioate <=> 2-Chloro-3-oxoadipate. 2,5-Dichloro-4-oxohex-2-enedioate + 2 NADH + 2 H+ <=> 2-Chloro-3-oxoadipate + Hydrochloric acid + 2 NAD+ (R06848, EC 1.3.1.32). Catalysed by maleylacetate reductase: G5S34_20275.
4-Hydroxyphenacyl alcohol <=> 4-Hydroxybenzoate. 4-Hydroxyphenacyl alcohol + Oxygen <=> 4-Hydroxybenzoate + Formate (R01305, EC 1.13.11.41). Catalysed by 2,4'-dihydroxyacetophenone dioxygenase: G5S34_03155.
1-Methylnaphthalene <=> cis-1,2-Dihydroxy-1,2-dihydro-8-methylnaphthalene. 1-Methylnaphthalene + Oxygen + NADH + H+ <=> cis-1,2-Dihydroxy-1,2-dihydro-8-methylnaphthalene + NAD+ (R06909, EC 1.14.12.12). Catalysed by naphthalene 1,2-dioxygenase ferredoxin component: G5S34_02910.
1-Hydroxymethylnaphthalene <=> 1-Naphthaldehyde. 1-Hydroxymethylnaphthalene + NAD+ <=> 1-Naphthaldehyde + NADH + H+ (R06917, EC 1.1.1.1). Catalysed by S-(hydroxymethyl)glutathione dehydrogenase / alcohol dehydrogenase: G5S34_14420; alcohol dehydrogenase, propanol-preferring: adhP.
(2-Naphthyl)methanol <=> 2-Naphthaldehyde. (2-Naphthyl)methanol + NAD+ <=> 2-Naphthaldehyde + NADH + H+ (R06927, EC 1.1.1.1). Catalysed by S-(hydroxymethyl)glutathione dehydrogenase / alcohol dehydrogenase: G5S34_14420; alcohol dehydrogenase, propanol-preferring: adhP.
(2-Naphthyl)methanol <=> cis-1,2-Dihydroxy-1,2-dihydro-7-hydroxymethylnaphthalene. (2-Naphthyl)methanol + Oxygen + NADH + H+ <=> cis-1,2-Dihydroxy-1,2-dihydro-7-hydroxymethylnaphthalene + NAD+ (R06930, EC 1.14.12.12). Catalysed by naphthalene 1,2-dioxygenase ferredoxin component: G5S34_02910.
2-Methylnaphthalene <=> cis-1,2-Dihydroxy-1,2-dihydro-7-methylnaphthalene. 2-Methylnaphthalene + Oxygen + NADH + H+ <=> cis-1,2-Dihydroxy-1,2-dihydro-7-methylnaphthalene + NAD+ (R06937, EC 1.14.12.12). Catalysed by naphthalene 1,2-dioxygenase ferredoxin component: G5S34_02910.
2-Phenylacetamide <=> Phenylacetic acid. 2-Phenylacetamide + H2O <=> Phenylacetic acid + Ammonia (R02540, EC 3.5.1.4). Catalysed by amidase: G5S34_00045, G5S34_06935, G5S34_07015, G5S34_14005, G5S34_20645, G5S34_24655.
Phenylacetonitrile <=> Phenylacetic acid. Phenylacetonitrile + 2 H2O <=> Phenylacetic acid + Ammonia (R07855, EC 3.5.5.1). Catalysed by nitrilase: G5S34_14835.
(S)-Mandelate <=> alpha-Oxo-benzeneacetic acid. (S)-Mandelate + FMN <=> alpha-Oxo-benzeneacetic acid + Reduced FMN (R07664, EC 1.1.99.31). Catalysed by (S)-mandelate dehydrogenase: G5S34_01060.
alpha-Oxo-benzeneacetic acid <=> Benzaldehyde. alpha-Oxo-benzeneacetic acid <=> Benzaldehyde + CO2 (R01764, EC 4.1.1.7). Catalysed by benzoylformate decarboxylase: G5S34_12450.
Anthracene <=> Anthracene-cis-1,2-dihydrodiol. Anthracene + Oxygen + NADH + H+ <=> Anthracene-cis-1,2-dihydrodiol + NAD+ (R07704, EC 1.14.12.12). Catalysed by naphthalene 1,2-dioxygenase ferredoxin component: G5S34_02910.
Nitrobenzene <=> Catechol. Nitrobenzene + Oxygen + NADH + H+ <=> Catechol + Nitrite + NAD+ (R07706, EC 1.14.12.23). Catalysed by naphthalene 1,2-dioxygenase ferredoxin component: G5S34_02910.
Benzonitrile <=> Benzoate. Benzonitrile + 2 H2O <=> Benzoate + Ammonia (R05591, EC 3.5.5.1). Catalysed by nitrilase: G5S34_14835.
Benzamide <=> Benzoate. Benzamide + H2O <=> Benzoate + Ammonia (R05590, EC 3.5.1.4). Catalysed by amidase: G5S34_00045, G5S34_06935, G5S34_07015, G5S34_14005, G5S34_20645, G5S34_24655.
Trinitrotoluene <=> 4-Hydroxylamino-2,6-dinitrotoluene. Trinitrotoluene + 2 NADPH + 2 H+ <=> 4-Hydroxylamino-2,6-dinitrotoluene + 2 NADP+ + H2O (R08014, EC 1.-.-.-). Catalysed by nitroreductase / dihydropteridine reductase: nfsB (G5S34_20515); N-ethylmaleimide reductase: G5S34_03915, G5S34_08040, G5S34_08070, G5S34_16660, G5S34_19145.
Trinitrotoluene <=> 4-Hydroxylamino-2,6-dinitrotoluene. Trinitrotoluene + 2 NADH + 2 H+ <=> 4-Hydroxylamino-2,6-dinitrotoluene + 2 NAD+ + H2O (R08017, EC 1.-.-.-). Catalysed by nitroreductase / dihydropteridine reductase: nfsB; N-ethylmaleimide reductase: G5S34_03915, G5S34_08040, G5S34_08070, G5S34_16660, G5S34_19145.
Trinitrotoluene <=> 2-Hydroxylamino-4,6-dinitrotoluene. Trinitrotoluene + 2 NADH + 2 H+ <=> 2-Hydroxylamino-4,6-dinitrotoluene + 2 NAD+ + H2O (R08042, EC 1.-.-.-). Catalysed by nitroreductase / dihydropteridine reductase: nfsB; N-ethylmaleimide reductase: G5S34_03915, G5S34_08040, G5S34_08070, G5S34_16660, G5S34_19145.
2-Fluorobenzoate <=> 2-Fluorocyclohexadiene-cis,cis-1,2-diol-1-carboxylate. 2-Fluorobenzoate + NADH + H+ + Oxygen <=> 2-Fluorocyclohexadiene-cis,cis-1,2-diol-1-carboxylate + NAD+ (R08100, EC 1.14.12.10). Catalysed by benzoate/toluate 1,2-dioxygenase subunit alpha: G5S34_06725; benzoate/toluate 1,2-dioxygenase subunit beta: benB; benzoate/toluate 1,2-dioxygenase reductase component: G5S34_06735.
2-Fluorobenzoate <=> 6-Fluorocyclohexadiene-cis,cis-1,2-diol-1-carboxylate. 2-Fluorobenzoate + NADH + H+ + Oxygen <=> 6-Fluorocyclohexadiene-cis,cis-1,2-diol-1-carboxylate + NAD+ (R08101, EC 1.14.12.10). Catalysed by benzoate/toluate 1,2-dioxygenase subunit alpha: G5S34_06725; benzoate/toluate 1,2-dioxygenase subunit beta: benB; benzoate/toluate 1,2-dioxygenase reductase component: G5S34_06735.
3-Fluorocatechol <=> 2-Fluoro-cis,cis-muconate. 3-Fluorocatechol + Oxygen <=> 2-Fluoro-cis,cis-muconate (R08114, EC 1.13.11.1). Catalysed by catechol 1,2-dioxygenase: catA.
5-Fluoromuconolactone <=> 2-Maleylacetate. 5-Fluoromuconolactone + H2O <=> 2-Maleylacetate + Hydrofluoric acid (R08120, EC 3.1.1.45). Catalysed by carboxymethylenebutenolidase: G5S34_02195, G5S34_23605.
4-Fluorocatechol <=> 3-Fluoro-cis,cis-muconate. 4-Fluorocatechol + Oxygen <=> 3-Fluoro-cis,cis-muconate (R08115, EC 1.13.11.1). Catalysed by catechol 1,2-dioxygenase: catA.
3-Fluoro-cis,cis-muconate <=> 4-Fluoromuconolactone (R08116, EC 5.5.1.1). Catalysed by muconate cycloisomerase: G5S34_06715, G5S34_19780.
4-Fluoromuconolactone <=> 2-Maleylacetate. 4-Fluoromuconolactone + H2O <=> 2-Maleylacetate + Hydrofluoric acid (R08121, EC 3.1.1.45). Catalysed by carboxymethylenebutenolidase: G5S34_02195, G5S34_23605.
3-Fluorobenzoate <=> 3-Fluorocyclohexadiene-cis,cis-1,2-diol-1-carboxylate. 3-Fluorobenzoate + NADH + Oxygen + H+ <=> 3-Fluorocyclohexadiene-cis,cis-1,2-diol-1-carboxylate + NAD+ (R08108, EC 1.14.12.10). Catalysed by benzoate/toluate 1,2-dioxygenase subunit alpha: G5S34_06725; benzoate/toluate 1,2-dioxygenase subunit beta: benB; benzoate/toluate 1,2-dioxygenase reductase component: G5S34_06735.
3-Fluorocyclohexadiene-cis,cis-1,2-diol-1-carboxylate <=> 3-Fluorocatechol. 3-Fluorocyclohexadiene-cis,cis-1,2-diol-1-carboxylate + NAD+ <=> 3-Fluorocatechol + NADH + CO2 + H+ (R08111, EC 1.3.1.25). Catalysed by dihydroxycyclohexadiene carboxylate dehydrogenase: G5S34_06740.
3-Fluorobenzoate <=> 5-Fluorocyclohexadiene-cis,cis-1,2-diol-1-carboxylate. 3-Fluorobenzoate + NADH + H+ + Oxygen <=> 5-Fluorocyclohexadiene-cis,cis-1,2-diol-1-carboxylate + NAD+ (R08109, EC 1.14.12.10). Catalysed by benzoate/toluate 1,2-dioxygenase subunit alpha: G5S34_06725; benzoate/toluate 1,2-dioxygenase subunit beta: benB; benzoate/toluate 1,2-dioxygenase reductase component: G5S34_06735.
5-Fluorocyclohexadiene-cis,cis-1,2-diol-1-carboxylate <=> 4-Fluorocatechol. 5-Fluorocyclohexadiene-cis,cis-1,2-diol-1-carboxylate + NAD+ <=> 4-Fluorocatechol + NADH + CO2 + H+ (R08112, EC 1.3.1.25). Catalysed by dihydroxycyclohexadiene carboxylate dehydrogenase: G5S34_06740.
4-Fluorobenzoate <=> 4-Fluorocyclohexadiene-cis,cis-1,2-diol-1-carboxylate. 4-Fluorobenzoate + NADH + H+ + Oxygen <=> 4-Fluorocyclohexadiene-cis,cis-1,2-diol-1-carboxylate + NAD+ (R08110, EC 1.14.12.10). Catalysed by benzoate/toluate 1,2-dioxygenase subunit alpha: G5S34_06725; benzoate/toluate 1,2-dioxygenase subunit beta: benB; benzoate/toluate 1,2-dioxygenase reductase component: G5S34_06735.
4-Fluorocyclohexadiene-cis,cis-1,2-diol-1-carboxylate <=> 4-Fluorocatechol. 4-Fluorocyclohexadiene-cis,cis-1,2-diol-1-carboxylate + NAD+ <=> 4-Fluorocatechol + NADH + CO2 + H+ (R08113, EC 1.3.1.25). Catalysed by dihydroxycyclohexadiene carboxylate dehydrogenase: G5S34_06740.
L-Fucono-1,5-lactone <=> L-Fuconate. L-Fucono-1,5-lactone + H2O <=> L-Fuconate (R10689, EC 3.1.1.120). Catalysed by L-fucono-1,5-lactonase: G5S34_05240, G5S34_15450.
L-Fuconate <=> 2-Dehydro-3-deoxy-L-fuconate. L-Fuconate <=> 2-Dehydro-3-deoxy-L-fuconate + H2O (R03688, EC 4.2.1.68). Catalysed by L-fuconate dehydratase: G5S34_05210.
2-Dehydro-3-deoxy-L-fuconate <=> 2,4-Diketo-3-deoxy-L-fuconate. 2-Dehydro-3-deoxy-L-fuconate + NAD+ <=> 2,4-Diketo-3-deoxy-L-fuconate + NADH + H+ (R10690, EC 1.1.1.434). Catalysed by 2-dehydro-3-deoxy-L-fuconate 4-dehydrogenase: G5S34_21160.
Tetrachlorocatechol <=> Tetrachloro-cis,cis-muconate. Tetrachlorocatechol + Oxygen <=> Tetrachloro-cis,cis-muconate (R09134, EC 1.13.11.1). Catalysed by catechol 1,2-dioxygenase: catA.
2,3,5-Trichlorodienelactone <=> 2,3,5-Trichloromaleylacetate. 2,3,5-Trichlorodienelactone + H2O <=> 2,3,5-Trichloromaleylacetate (R09136, EC 3.1.1.45). Catalysed by carboxymethylenebutenolidase: G5S34_02195, G5S34_23605.
2,3,5-Trichloromaleylacetate <=> 2,4-Dichloro-3-oxoadipate. 2,3,5-Trichloromaleylacetate + 2 NADH + 2 H+ <=> 2,4-Dichloro-3-oxoadipate + 2 NAD+ + Hydrochloric acid (R09137, EC 1.3.1.32). Catalysed by maleylacetate reductase: G5S34_20275.
2,3,5-Trichloromaleylacetate <=> 2,4-Dichloro-3-oxoadipate. 2,3,5-Trichloromaleylacetate + 2 NADPH + 2 H+ <=> 2,4-Dichloro-3-oxoadipate + 2 NADP+ + Hydrochloric acid (R09138, EC 1.3.1.32). Catalysed by maleylacetate reductase: G5S34_20275.
Benzo[a]pyrene <=> Benzo[a]pyrene-cis-9,10-dihydrodiol. Benzo[a]pyrene + Oxygen + NADH + H+ <=> Benzo[a]pyrene-cis-9,10-dihydrodiol + NAD+ (R09159, EC 1.14.12.12). Catalysed by naphthalene 1,2-dioxygenase ferredoxin component: G5S34_02910.
3-Chloro-2-methyldienelactone <=> 3-Chloro-2-methylmaleylacetate. 3-Chloro-2-methyldienelactone + H2O <=> 3-Chloro-2-methylmaleylacetate (R09220, EC 3.1.1.45). Catalysed by carboxymethylenebutenolidase: G5S34_02195, G5S34_23605.
2-Chloro-5-methyl-cis-dienelactone <=> 2-Chloro-5-methylmaleylacetate. 2-Chloro-5-methyl-cis-dienelactone + H2O <=> 2-Chloro-5-methylmaleylacetate (R09222, EC 3.1.1.45). Catalysed by carboxymethylenebutenolidase: G5S34_02195, G5S34_23605.
2-Chloro-5-methylmaleylacetate <=> 5-Methylmaleylacetate. 2-Chloro-5-methylmaleylacetate + NADH + H+ <=> 5-Methylmaleylacetate + NAD+ + Hydrochloric acid (R09223, EC 1.3.1.32). Catalysed by maleylacetate reductase: G5S34_20275.
5-Methylmaleylacetate <=> 2-Methyl-3-oxoadipate. 5-Methylmaleylacetate + NADH + H+ <=> 2-Methyl-3-oxoadipate + NAD+ (R09224, EC 1.3.1.32). Catalysed by maleylacetate reductase: G5S34_20275.
2,4-Dinitrotoluene <=> 4-Methyl-5-nitrocatechol. 2,4-Dinitrotoluene + NADH + Oxygen + H+ <=> 4-Methyl-5-nitrocatechol + NAD+ + Nitrite (R09233, EC 1.14.12.24). Catalysed by naphthalene 1,2-dioxygenase ferredoxin component: G5S34_02910.
3-Hydroxyaminophenol <=> Aminohydroquinone (R06988, EC 5.4.4.3). Catalysed by 3-(hydroxyamino)phenol mutase: glnA (G5S34_16740).
3-Hydroxyaminophenol <=> 4-Aminocatechol (R09284, EC 5.4.4.3). Catalysed by 3-(hydroxyamino)phenol mutase: glnA.
Ethanol <=> Acetaldehyde. Ethanol + Ubiquinone <=> Acetaldehyde + Ubiquinol (R09479, EC 1.1.5.5). Catalysed by alcohol dehydrogenase (quinone), cytochrome c subunit: G5S34_15375, G5S34_15390, G5S34_18430.
Methanesulfonic acid <=> Sulfite. Methanesulfonic acid + Reduced FMN + Oxygen <=> FMN + Sulfite + H2O + Formaldehyde (R10206, EC 1.14.14.34, 1.14.14.5). Catalysed by FMN reductase: ssuE (G5S34_09145); alkanesulfonate monooxygenase: ssuD (G5S34_09155), G5S34_19830.
Oxamate <=> Ammonia + Oxalate. Oxamate + H2O <=> Oxalate + Ammonia (R11617, EC 3.5.1.126). Catalysed by oxamate amidohydrolase: G5S34_20615.
beta-L-Fucopyranose <=> L-Fucono-1,5-lactone. beta-L-Fucopyranose + NADP+ <=> L-Fucono-1,5-lactone + NADPH + H+ (R13105, EC 1.1.1.435). Catalysed by L-fucose dehydrogenase: G5S34_05215.
3,24-Dioxocholest-4-en-26-oyl-CoA <=> 3-Oxochol-4-en-24-oyl-CoA. 3,24-Dioxocholest-4-en-26-oyl-CoA + CoA <=> 3-Oxochol-4-en-24-oyl-CoA + Propanoyl-CoA (R13467, EC 2.3.1.16). Catalysed by acetyl-CoA acyltransferase: G5S34_01120.
3,22-Dioxochol-4-en-24-oyl-CoA <=> 3-Oxopregnene-20-carboxyl-CoA. 3,22-Dioxochol-4-en-24-oyl-CoA + CoA <=> 3-Oxopregnene-20-carboxyl-CoA + Acetyl-CoA (R13471, EC 2.3.1.16). Catalysed by acetyl-CoA acyltransferase: G5S34_01120.
3-[(3aS,4S,5R,7aS)-5-Hydroxy-7a-methyl-1-oxooctahydro-1H-inden-4-yl]-3-oxopropanoyl-CoA <=> (3aS,4S,5R,7aS)-5-Hydroxy-7a-methyl-1-oxooctahydro-1H-indene-4-carboxyl-CoA + Acetyl-CoA. 3-[(3aS,4S,5R,7aS)-5-Hydroxy-7a-methyl-1-oxooctahydro-1H-inden-4-yl]-3-oxopropanoyl-CoA + CoA <=> (3aS,4S,5R,7aS)-5-Hydroxy-7a-methyl-1-oxooctahydro-1H-indene-4-carboxyl-CoA + Acetyl-CoA (R13479, EC 2.3.1.16). Catalysed by acetyl-CoA acyltransferase: G5S34_01120.
9-Carboxy-6-methyl-3,7-dioxononanoyl-CoA <=> 7-Carboxy-4-methyl-5-oxoheptanoyl-CoA. 9-Carboxy-6-methyl-3,7-dioxononanoyl-CoA + CoA <=> 7-Carboxy-4-methyl-5-oxoheptanoyl-CoA + Acetyl-CoA (R13483, EC 2.3.1.16). Catalysed by acetyl-CoA acyltransferase: G5S34_01120.

[Other genes on the map]
fdx (G5S34_16790): ISC system 2Fe-2S type ferredoxin [K04755]

This pathway is Microbial metabolism in diverse environments - Herbaspirillum frisingense.
KEGG pathway hfr01120

[Modules complete in this genome]
Pentose phosphate pathway, non-oxidative phase, fructose-6P => ribose-5P (M00007)
Entner-Doudoroff pathway, glucose-6P => glyceraldehyde-3P + pyruvate (M00008)
Dissimilatory nitrate reduction, nitrate => ammonia (M00530)
Benzoate degradation, benzoate => catechol / methylbenzoate => methylcatechol (M00551)
Nicotinate degradation, nicotinate => fumarate (M00622)
Catechol ortho-cleavage, catechol => 3-oxoadipate (M00568)
Phosphate acetyltransferase-acetate kinase pathway, acetyl-CoA => acetate (M00579)
CAM (Crassulacean acid metabolism), dark (M00168)
Methylcitrate cycle (M00982)

[Related pathways]
Glycolysis / Gluconeogenesis; Citrate cycle (TCA cycle); Pentose phosphate pathway; Fructose and mannose metabolism; Ascorbate and aldarate metabolism; Purine metabolism; Glycine, serine and threonine metabolism; Lysine biosynthesis; Lysine degradation; Tyrosine metabolism; Phenylalanine metabolism; Chlorocyclohexane and chlorobenzene degradation; Benzoate degradation; Fluorobenzoate degradation; Inositol phosphate metabolism; Pyruvate metabolism; Xylene degradation; Toluene degradation; Polycyclic aromatic hydrocarbon degradation; Chloroalkane and chloroalkene degradation; Naphthalene degradation; Aminobenzoate degradation; Glyoxylate and dicarboxylate metabolism; Nitrotoluene degradation; Ethylbenzene degradation; Styrene degradation; Methane metabolism; Carbon fixation by Calvin cycle; Other carbon fixation pathways; Vitamin B6 metabolism; Nicotinate and nicotinamide metabolism; Atrazine degradation; Limonene degradation; Pinene, camphor and geraniol degradation; Nitrogen metabolism; Sulfur metabolism; Caprolactam degradation
